agita_genomic (mishakula-group/Dechloromonas_agitata_GSM): glutathione degradation (DUG pathway-yeast)
Organism: an organism or community that the file does not name
12 reactions and 2 genes.

1. L-cysteinylglycine dipeptidase (AMPTASECG), EC 3.4.11.1, 3.4.1.1
   H2O-c0 + Cys-Gly-c0 => Glycine-c0 + L-Cysteine-c0  (cytosol)
   Genes: NZ_KI912532_1_2873919_2872486 or NZ_KI912532_1_3450487_3451974

2. Nalpha-(beta-alanyl)-L-histidine hydrolase (rxn00865_c0), EC 3.4.13.18
   H2O-c0 + Carnosine <=> beta-Alanine-c0 + L-Histidine-c0  (cytosol)
   Genes: NZ_KI912532_1_2873919_2872486

3. alpha-Aminobutyryl histidine hydrolase (AABHH), EC 3.4.13.18
   H2O-c0 + Homocarnosine-c0 <=> L-Histidine-c0 + GABA-c0  (cytosol)
   Genes: NZ_KI912532_1_2873919_2872486

4. RXN0-6981.c (LALGP), EC 3.4.13.18
   H2O-c0 + L-alanine-L-glutamate-c0 <=> L-Glutamate-c0 + L-Alanine-c0  (cytosol)
   Genes: NZ_KI912532_1_2873919_2872486

5. aminopeptidase (rxn12633_c0), EC 3.4.13.18
   H2O-c0 + ala-L-asp-L-c0 => L-Alanine-c0 + L-Aspartate-c0  (cytosol)
   Genes: NZ_KI912532_1_2873919_2872486

6. aminopeptidase (rxn12635_c0), EC 3.4.13.18
   H2O-c0 + Gly-Met-c0 => L-Methionine-c0 + Glycine-c0  (cytosol)
   Genes: NZ_KI912532_1_2873919_2872486

7. aminopeptidase (rxn12637_c0), EC 3.4.13.18
   H2O-c0 + gly-asp-L-c0 => L-Aspartate-c0 + Glycine-c0  (cytosol)
   Genes: NZ_KI912532_1_2873919_2872486

8. aminopeptidase (rxn12639_c0), EC 3.4.13.18
   H2O-c0 + Ala-Gln-c0 => L-Glutamine-c0 + L-Alanine-c0  (cytosol)
   Genes: NZ_KI912532_1_2873919_2872486

9. aminopeptidase (rxn12641_c0), EC 3.4.13.18
   H2O-c0 + L-alanylglycine-c0 => L-Alanine-c0 + Glycine-c0  (cytosol)
   Genes: NZ_KI912532_1_2873919_2872486

10. aminopeptidase (rxn12642_c0), EC 3.4.13.18
   H2O-c0 + Ala-His => L-Alanine-c0 + L-Histidine-c0  (cytosol)
   Genes: NZ_KI912532_1_2873919_2872486

11. aminopeptidase (rxn12643_c0), EC 3.4.13.18
   H2O-c0 + Ala-Leu-c0 => L-Alanine-c0 + L-Leucine-c0  (cytosol)
   Genes: NZ_KI912532_1_2873919_2872486

12. aminopeptidase (rxn12646_c0), EC 3.4.13.18
   H2O-c0 + Gly-Gln-c0 => L-Glutamine-c0 + Glycine-c0  (cytosol)
   Genes: NZ_KI912532_1_2873919_2872486